inosine 5'-phosphate degradation in an organism or community that the file does not name
Subsystem of filtered-Reactions.tbl (DriesClose/Validation-PaRMMoSaHN), a genome-scale metabolic model of an organism or community that the file does not name. It holds 28 reactions and 5 genes.

1. Adenosine 5'-monophosphate phosphohydrolase, EC 3.1.3.5
   H2O + AMP → Phosphate + Adenosine  (cytosol)
   Genes: KDHFCO_05215 or KDHFCO_07385

2. Adenosine:phosphate alpha-D-ribosyltransferase, EC 2.4.2.1
   Phosphate + Adenosine ⇌ Adenine + Ribose 1-phosphate  (cytosol)
   Genes: KDHFCO_08290

3. Deoxyadenosine:orthophosphate ribosyltransferase, EC 2.4.2.1
   Phosphate + Deoxyadenosine ⇌ Adenine + deoxyribose-1-phosphate  (cytosol)
   Genes: KDHFCO_08290

4. Deoxyguanosine:orthophosphate ribosyltransferase, EC 2.4.2.2, 2.4.2.4
   Phosphate + Deoxyguanosine ⇌ Guanine + deoxyribose-1-phosphate  (cytosol)
   Genes: KDHFCO_05560 or KDHFCO_08290

5. guanosine:phosphate alpha-D-ribosyltransferase, EC 2.4.2.1
   Phosphate + Guanosine ⇌ Ribose 1-phosphate + Guanine  (cytosol)
   Genes: KDHFCO_08290

6. inosine:phosphate alpha-D-ribosyltransferase, EC 2.4.2.1
   Phosphate + Inosine ⇌ Ribose 1-phosphate + HYXN  (cytosol)
   Genes: KDHFCO_08290

7. Deoxyinosine:orthophosphate ribosyltransferase, EC 2.4.2.2, 2.4.2.4
   Phosphate + Deoxyinosine ⇌ HYXN + deoxyribose-1-phosphate  (cytosol)
   Genes: KDHFCO_05560 or KDHFCO_08290

8. deoxyuridine:orthophosphate 2-deoxy-D-ribosyltransferase, EC 2.4.2.2, 2.4.2.4
   Phosphate + Deoxyuridine ⇌ Uracil + deoxyribose-1-phosphate  (cytosol)
   Genes: KDHFCO_05560 or KDHFCO_08290

9. purine-nucleoside:phosphate ribosyltransferase, EC 2.4.2.1
   Phosphate + Nebularine ⇌ Ribose 1-phosphate + Purine  (cytosol)
   Genes: KDHFCO_08290

10. Cytidine-5'-monophosphate phosphohydrolase, EC 3.1.3.5
   H2O + CMP → Phosphate + Cytidine  (cytosol)
   Genes: KDHFCO_05215 or KDHFCO_07385

11. Uridine 5'-monophosphate phosphohydrolase, EC 3.1.3.5
   H2O + UMP → Phosphate + Uridine  (cytosol)
   Genes: KDHFCO_05215 or KDHFCO_07385

12. Inosine 5'-monophosphate phosphohydrolase, EC 3.1.3.5
   H2O + IMP → Phosphate + Inosine  (cytosol)
   Genes: KDHFCO_05215 or KDHFCO_07385

13. IMP:NAD+ oxidoreductase, EC 1.1.1.205, 1.2.1.14
   H2O + NAD + IMP ⇌ H+ + NADH + XMP  (cytosol)
   Genes: KDHFCO_01205

14. Xanthosine 5'-phosphate phosphohydrolase, EC 3.1.3.5
   H2O + XMP → Phosphate + Xanthosine  (cytosol)
   Genes: KDHFCO_05215 or KDHFCO_07385

15. Xanthosine:orthophosphate ribosyltransferase, EC 2.4.2.1
   Phosphate + Xanthosine → Ribose 1-phosphate + XAN  (cytosol)
   Genes: KDHFCO_08290

16. Guanosine 5'-monophosphate phosphohydrolase, EC 3.1.3.5
   H2O + GMP → Phosphate + Guanosine  (cytosol)
   Genes: KDHFCO_05215 or KDHFCO_07385

17. Thymidylate 5'-phosphohydrolase, EC 3.1.3.5
   H2O + dTMP → Phosphate + Thymidine  (cytosol)
   Genes: KDHFCO_05215 or KDHFCO_07385

18. 2'-Deoxycytidine 5'-monophosphate phosphohydrolase, EC 3.1.3.5
   H2O + dCMP → Phosphate + Deoxycytidine  (cytosol)
   Genes: KDHFCO_05215 or KDHFCO_07385

19. 2'-Deoxyguanosine 5'-monophosphate phosphohydrolase, EC 3.1.3.5
   H2O + dGMP → Phosphate + Deoxyguanosine  (cytosol)
   Genes: KDHFCO_05215 or KDHFCO_07385

20. 2'-Deoxyadenosine 5'-monophosphate phosphohydrolase, EC 3.1.3.5
   H2O + dAMP → Phosphate + Deoxyadenosine  (cytosol)
   Genes: KDHFCO_05215 or KDHFCO_07385

21. 2'-Deoxyuridine 5'-monophosphate phosphohydrolase, EC 3.1.3.5
   H2O + dUMP → Phosphate + Deoxyuridine  (cytosol)
   Genes: KDHFCO_05215 or KDHFCO_07385

22. Nicotinamide ribonucleotide phosphohydrolase, EC 3.1.3.5
   H2O + Nicotinamide ribonucleotide → Phosphate + N-Ribosylnicotinamide  (cytosol)
   Genes: KDHFCO_05215 or KDHFCO_07385

23. N-Ribosylnicotinamide:orthophosphate ribosyltransferase, EC 2.4.2.1
   Phosphate + N-Ribosylnicotinamide → H+ + Ribose 1-phosphate + Nicotinamide  (cytosol)
   Genes: KDHFCO_08290

24. Nicotinate D-ribonucleotide phosphohydrolase, EC 3.1.3.5
   H2O + Nicotinate ribonucleotide → Phosphate + Nicotinate D-ribonucleoside  (cytosol)
   Genes: KDHFCO_05215 or KDHFCO_07385

25. Nicotinate D-ribonucleoside:orthophosphate ribosyltransferase, EC 2.4.2.1
   Phosphate + Nicotinate D-ribonucleoside → H+ + Ribose 1-phosphate + Niacin  (cytosol)
   Genes: KDHFCO_08290

26. 5'-ribonucleotide phosphohydrolase, EC 3.1.3.5
   H2O + 5'-Ribonucleotide → Phosphate + H+ + Ribonucleoside  (cytosol)
   Genes: KDHFCO_05215 or KDHFCO_07385

27. 5'-nucleotidase (dIMP), EC 3.1.3.5
   H2O + dIMP → Phosphate + Deoxyinosine  (cytosol)
   Genes: KDHFCO_05215 or KDHFCO_07385

28. 6-thioinosine 5'-monophosphate:NAD+ oxidoreductase, EC 1.1.1.205, 1.2.1.14
   H2O + NAD + 6-Thioinosine 5'-monophosphate ⇌ H+ + NADH + 6-Thioxanthine 5'-monophosphate  (cytosol)
   Genes: KDHFCO_01205

Genes: KDHFCO_05215, KDHFCO_07385, KDHFCO_01205, KDHFCO_08290, KDHFCO_05560